Path2Models BMID000000140704: Glucosinolate biosynthesis
Organism: Mycobacterium sp. (strain MCS)
3 reactions and 3 genes.
The model assigns no subsystems; reactions are grouped by the KEGG pathway of their KEGG reaction, so a group may be only a fragment of its pathway. Arrows are two-way because the pipeline did not curate directions.

- 3-methyl-2-oxobutanoate + L-glutamate <=> L-valine zwitterion + 2-oxoglutarate in the intracellular. L-Valine:2-oxoglutarate aminotransferase (EC 2.6.1.42, 2.6.1.6), encoded by Mmcs_3308 or Mmcs_0441 or MetaCyc_GHQ8_3336_MONOMER. KEGG R01214.
- 2-oxoglutarate + L-isoleucine zwitterion <=> (S)-3-methyl-2-oxovalerate + L-glutamate in the intracellular. L-Isoleucine:2-oxoglutarate aminotransferase (EC 2.6.1.42, 2.6.1.67), encoded by Mmcs_3308 or MetaCyc_GHQ8_3336_MONOMER. KEGG R02199.
- 4-methyl-2-oxopentanoate + L-glutamate <=> L-leucine zwitterion + 2-oxoglutarate in the intracellular. L-Leucine:2-oxoglutarate aminotransferase (EC 2.6.1.42, 2.6.1.6, 2.6.1.67), encoded by Mmcs_3308 or MetaCyc_GHQ8_3336_MONOMER. KEGG R01090.

Genes: Mmcs_3308, Mmcs_0441, MetaCyc_GHQ8_3336_MONOMER